Pantothenate and CoA biosynthesis in Bacteroides stercoris (metagenomic species pangenome msp_0031)
Subsystem of Gut microbiome atlas model msp_0031, a genome-scale metabolic model of Bacteroides stercoris (metagenomic species pangenome msp_0031). It holds 15 reactions.
The model file names no subsystems; reactions are grouped by the subsystem or pathway that their identifiers have in BiGG, VMH, KEGG or MetaCyc, so a group may be only a fragment of its pathway.

- 2 Pyruvate + H+ => CO2 + ALCTT in the cytosol. 2-Acetolactate pyruvate-lyase (carboxylating) (EC 2.2.1.6, 4.1.3.18), no gene assigned.
- NADPH + H+ + ALCTT => NADP + 2,3-Dihydroxy-isovalerate in the cytosol. 2,3-Dihydroxy-3-methylbutanoate:NADP+ oxidoreductase (isomerizing) (EC 1.1.1.86), no gene assigned.
- 2,3-Dihydroxy-isovalerate => H2O + 3-Methyl-2-oxobutanoate in the cytosol. 2,3-Dihydroxy-3-methylbutanoate hydro-lyase (EC 4.2.1.9), no gene assigned.
- H2O + 3-Methyl-2-oxobutanoate + 5-10-Methylenetetrahydrofolate <=> Tetrahydrofolate + 2-Dehydropantoate in the cytosol. 5,10-Methylenetetrahydrofolate:3-methyl-2-oxobutanoate (EC 2.1.2.11), no gene assigned.
- NADPH + H+ + 2-Dehydropantoate => NADP + Pantoate in the cytosol. (R)-Pantoate:NADP+ 2-oxidoreductase (EC 1.1.1.169), no gene assigned.
- ATP + Pantetheine => ADP + Phosphopantetheine in the cytosol. ATP:pantothenate 4'-phosphotransferase (EC 2.7.1.33, 2.7.1.34), no gene assigned.
- ATP + Phosphopantetheine <=> PPi + Dephospho-CoA in the cytosol. ATP:pantetheine-4'-phosphate adenylyltransferase (EC 2.7.7.3), no gene assigned.
- ATP + Dephospho-CoA => ADP + CoA in the cytosol. ATP:dephospho-CoA 3'-phosphotransferase (EC 2.7.1.24), no gene assigned.
- H2O + Dephospho-CoA => AMP + Phosphopantetheine in the cytosol. Dephospho-CoA nucleotidohydrolase (EC 3.6.1.9), no gene assigned.
- ATP + N-Pantothenoylcysteine <=> ADP + (R)-4'-Phosphopantothenoyl-L-cysteine in the cytosol. ATP:pantothenate 4'-phosphotransferase (EC 2.7.1.33), no gene assigned.
- H+ + (R)-4'-Phosphopantothenoyl-L-cysteine => CO2 + Phosphopantetheine in the cytosol. N-[(R)-4'-Phosphopantothenoyl]-L-cysteine carboxy-lyase (EC 4.1.1.36), no gene assigned.
- CoA + apo-ACP => Adenosine 3-5-bisphosphate + ACP in the cytosol. CoA:apo-[acyl-carrier-protein] pantetheinephosphotransferase (EC 2.7.8.7), no gene assigned.
- ATP + PAN => ADP + 4-phosphopantothenate in the cytosol. ATP:pantothenate 4'-phosphotransferase (EC 2.7.1.33), no gene assigned.
- CTP + L-Cysteine + 4-phosphopantothenate => PPi + CMP + (R)-4'-Phosphopantothenoyl-L-cysteine in the cytosol. phosphopantothenate-cysteine ligase (EC 6.3.2.5), no gene assigned.
- ATP + L-Cysteine + 4-phosphopantothenate => PPi + AMP + (R)-4'-Phosphopantothenoyl-L-cysteine in the cytosol. (R)-4'-Phosphopantothenate:L-cysteine ligase (EC 6.3.2.5), no gene assigned.